Glycerophospholipid metabolism in an organism or community that the file does not name
Subsystem of AAA044O16 (celawson87/reverseEcology), a genome-scale metabolic model of an organism or community that the file does not name. It holds 4 reactions and 2 genes.
The model file names no subsystems; reactions are grouped by the subsystem or pathway that their identifiers have in BiGG, VMH, KEGG or MetaCyc, so a group may be only a fragment of its pathway.

1. sn-Glycero-3-phosphoethanolamine glycerophosphohydrolase, EC 3.1.4.2, 3.1.4.46
   Glycerophosphoethanolamine + H2O → Aminoethanol + Glycerol-3-phosphate  (cytosol)
   Genes: AAA044O16_CDS_1093

2. sn-Glycerol-3-phosphate:NADP+ 2-oxidoreductase, EC 1.1.1.94
   NADP + Glycerol-3-phosphate ⇌ H+ + Glycerone-phosphate + NADPH  (cytosol)
   Genes: AAA044O16_CDS_2580

3. sn-Glycerol-3-phosphate:NAD+ 2-oxidoreductase, EC 1.1.1.8, 1.1.1.94
   Glycerol-3-phosphate + NAD ⇌ NADH + Glycerone-phosphate + H+  (cytosol)
   Genes: AAA044O16_CDS_2580

4. sn-Glycero-3-phosphocholine glycerophosphohydrolase, EC 3.1.4.2, 3.1.4.46
   H2O + Glycerophosphocholine → Glycerol-3-phosphate + Choline  (cytosol)
   Genes: AAA044O16_CDS_1093